A KEGG organism pathway
Organism: Chlamydia muridarum Nigg 2 MCR (Prokaryotes > Bacteria > Chlamydiota > Chlamydia)
The steps and any description are KEGG's general ones. This genome's genes are matched to them by orthology.

Reactions
Thiamin diphosphate => Thiamin triphosphate. Thiamin diphosphate + ADP <=> Thiamin triphosphate + AMP (R11319, EC 2.7.4.3). Catalysed by adenylate kinase: BB17_02130.
D-Glyceraldehyde 3-phosphate + Pyruvate => 1-Deoxy-D-xylulose 5-phosphate. Pyruvate + D-Glyceraldehyde 3-phosphate <=> 1-Deoxy-D-xylulose 5-phosphate + CO2 (R05636, EC 2.2.1.7). Catalysed by 1-deoxy-D-xylulose-5-phosphate synthase: BB17_03255.
[Enzyme]-cysteine + L-Cysteine => [Enzyme]-S-sulfanylcysteine. [Enzyme]-cysteine + L-Cysteine <=> [Enzyme]-S-sulfanylcysteine + L-Alanine (R07460, EC 2.8.1.7). Catalysed by cysteine desulfurase: BB17_00520, BB17_02845.

Name of this pathway: Thiamine metabolism - Chlamydia muridarum Nigg 2 MCR
KEGG pathway cmn00730
Class: Metabolism > Metabolism of cofactors and vitamins
